# Metabolic pathways - Aurantiacibacter atlanticus (part 5 of 7)
KEGG pathway ery01100
Organism: Aurantiacibacter atlanticus (Prokaryotes > Bacteria > Alphaproteobacteria > Aurantiacibacter)
The steps and any description are KEGG's general ones. This genome's genes are matched to them by orthology.

Dimethylsulfoniopropionate (DMSP) degradation, demethylation pathway, DMSP => methanethiol (module M00990, partly present):
Step 3: 3-(Methylthio)propanoyl-CoA <=> 3-(Methylthio)acryloyl-CoA. 3-(Methylthio)propanoyl-CoA + Acceptor <=> 3-(Methylthio)acryloyl-CoA + Reduced acceptor (R11130, EC 1.3.99.41). Catalysed by 3-(methylsulfanyl)propanoyl-CoA dehydrogenase: CP97_07600.
Step 4: 3-(Methylthio)acryloyl-CoA <=> Methanethiol + Acetaldehyde. 3-(Methylthio)acryloyl-CoA + 2 H2O <=> Acetaldehyde + Methanethiol + CoA + CO2 (R10936, EC 4.2.1.155). Catalysed by (methylthio)acryloyl-CoA hydratase: CP97_08825.

C10-C20 isoprenoid biosynthesis, bacteria (module M00364, partly present):
Step 1: Dimethylallyl diphosphate + Isopentenyl diphosphate <=> Geranyl diphosphate. Dimethylallyl diphosphate + Isopentenyl diphosphate <=> Diphosphate + Geranyl diphosphate (R01658, EC 2.5.1.1). Catalysed by farnesyl diphosphate synthase: CP97_10495.
Step 2: Geranyl diphosphate + Isopentenyl diphosphate <=> trans,trans-Farnesyl diphosphate. Geranyl diphosphate + Isopentenyl diphosphate <=> Diphosphate + trans,trans-Farnesyl diphosphate (R02003, EC 2.5.1.10). Catalysed by farnesyl diphosphate synthase: CP97_10495.
Step 3: trans,trans-Farnesyl diphosphate + Isopentenyl diphosphate <=> Geranylgeranyl diphosphate. Reaction R02061. No gene is listed for this step.

Methionine degradation (module M00035, partly present):
Step 1: L-Methionine <=> S-Adenosyl-L-methionine. Orthophosphate + Diphosphate + S-Adenosyl-L-methionine <=> ATP + L-Methionine + H2O (R00177, EC 2.5.1.6). Catalysed by S-adenosylmethionine synthetase: CP97_03300.
Step 2: S-Adenosyl-L-methionine <=> S-Adenosyl-L-homocysteine. Reaction R04858. No gene is listed for this step.
Step 3: S-Adenosyl-L-homocysteine <=> L-Homocysteine. S-Adenosyl-L-homocysteine + H2O <=> Adenosine + L-Homocysteine (R00192, EC 3.13.2.1). Catalysed by adenosylhomocysteinase: CP97_09130.
Step 4: L-Serine + L-Homocysteine <=> L-Cystathionine. Reaction R01290. No gene is listed for this step.

Guanine ribonucleotide degradation, GMP => Urate (module M00959, partly present):
Step 1: GMP <=> Guanosine. GMP + H2O <=> Guanosine + Orthophosphate (R01227, EC 3.1.3.5). Catalysed by 5'-nucleotidase: CP97_06220; 5'/3'-nucleotidase: CP97_05005.
Step 2: Guanosine <=> Guanine. Guanosine + Orthophosphate <=> Guanine + alpha-D-Ribose 1-phosphate (R02147, EC 2.4.2.1). Catalysed by purine-nucleoside/S-methyl-5'-thioadenosine phosphorylase / adenosine deaminase: CP97_02585.
Step 3: Guanine <=> Xanthine. Reaction R01676. No gene is listed for this step.
Step 4: Xanthine <=> Urate. Reaction R02103 or R02107. No gene is listed for this step.

Lutein biosynthesis, plants, lycopene => lutein (module M01040, partly present):
Step 1: Lycopene <=> delta-Carotene. Reaction R06963. No gene is listed for this step.
Step 2: delta-Carotene <=> alpha-Carotene (R06962, EC 5.5.1.19). Catalysed by lycopene beta-cyclase: CP97_13020.
Step 3: alpha-Carotene <=> Zeinoxanthin. alpha-Carotene + 2 Reduced ferredoxin + H+ + Oxygen <=> Zeinoxanthin + 2 Oxidized ferredoxin + H2O (R07530, EC 1.14.15.24). Catalysed by beta-carotene 3-hydroxylase: CP97_11790.
Step 4: Zeinoxanthin <=> Lutein. Reaction R07531. No gene is listed for this step.

UDP-MurNAc biosynthesis, anhMurNAc => UDP-MurNAc (module M00996, partly present):
Step 1: 1,6-Anhydro-N-acetyl-beta-muramate <=> N-Acetylmuramic acid 6-phosphate. Reaction R12755. No gene is listed for this step.
Step 2: N-Acetylmuramic acid 6-phosphate <=> N-Acetylmuramate. Reaction R11785. No gene is listed for this step.
Step 3: N-Acetylmuramate <=> N-Acetylmuramic acid alpha-1-phosphate. N-Acetylmuramate + ATP <=> N-Acetylmuramic acid alpha-1-phosphate + ADP (R11024, EC 2.7.1.221). Catalysed by N-acetylmuramate 1-kinase: CP97_09145.
Step 4: N-Acetylmuramic acid alpha-1-phosphate <=> UDP-N-acetylmuramate. N-Acetylmuramic acid alpha-1-phosphate + UTP <=> UDP-N-acetylmuramate + Diphosphate (R11025, EC 2.7.7.99). Catalysed by N-acetyl-alpha-D-muramate 1-phosphate uridylyltransferase: CP97_09150.

Further reactions:
- Delta7-Avenasterol <=> 5-Dehydroavenasterol. Delta7-Avenasterol + 2 Ferrocytochrome b5 + Oxygen + 2 H+ <=> 5-Dehydroavenasterol + 2 Ferricytochrome b5 + 2 H2O (R07486, EC 1.14.19.20). Catalysed by Delta7-sterol 5-desaturase: CP97_01785.
- Episterol <=> 5-Dehydroepisterol. Episterol + 2 Ferrocytochrome b5 + Oxygen + 2 H+ <=> 5-Dehydroepisterol + 2 Ferricytochrome b5 + 2 H2O (R07491, EC 1.14.19.20). Catalysed by Delta7-sterol 5-desaturase: CP97_01785.
- 3-Oxopropanoate <=> 3-Hydroxypropanoate. 3-Hydroxypropanoate + NADP+ <=> 3-Oxopropanoate + NADPH + H+ (R09289, EC 1.1.1.-). Catalysed by 3-hydroxypropanoate dehydrogenase: CP97_06875.
- 3-Hydroxypropionyl-CoA <=> Propenoyl-CoA. 3-Hydroxypropionyl-CoA <=> Propenoyl-CoA + H2O (R03045, EC 4.2.1.17). Catalysed by enoyl-CoA hydratase: CP97_13905.
- 3-Methylfumaryl-CoA <=> (3S)-Citramalyl-CoA. 3-Methylfumaryl-CoA + H2O <=> (3S)-Citramalyl-CoA (R09282, EC 4.2.1.153). Catalysed by 3-methylfumaryl-CoA hydratase: CP97_12710.
- Lathosterol <=> 7-Dehydrocholesterol. Lathosterol + 2 Ferrocytochrome b5 + Oxygen + 2 H+ <=> 7-Dehydrocholesterol + 2 Ferricytochrome b5 + 2 H2O (R07215, EC 1.14.19.20). Catalysed by Delta7-sterol 5-desaturase: CP97_01785.
- 3-Oxo-OPC8-CoA <=> OPC6-CoA. OPC6-CoA + Acetyl-CoA <=> CoA + 3-Oxo-OPC8-CoA (R07891, EC 2.3.1.16). Catalysed by acetyl-CoA acyltransferase: CP97_07610.
- 3-Oxo-OPC6-CoA <=> OPC4-CoA. OPC4-CoA + Acetyl-CoA <=> CoA + 3-Oxo-OPC6-CoA (R07895, EC 2.3.1.16). Catalysed by acetyl-CoA acyltransferase: CP97_07610.
- 3-Oxo-OPC4-CoA <=> (+)-7-Isojasmonic acid CoA. (+)-7-Isojasmonic acid CoA + Acetyl-CoA <=> CoA + 3-Oxo-OPC4-CoA (R07899, EC 2.3.1.16). Catalysed by acetyl-CoA acyltransferase: CP97_07610.
- Acetoacetyl-CoA <=> (R)-3-Hydroxybutanoyl-CoA. (R)-3-Hydroxybutanoyl-CoA + NADP+ <=> Acetoacetyl-CoA + NADPH + H+ (R01977, EC 1.1.1.36). Catalysed by acetoacetyl-CoA reductase: CP97_01500.
- (2S)-Ethylmalonyl-CoA <=> (2R)-Ethylmalonyl-CoA (R09979, EC 5.1.99.1). Catalysed by methylmalonyl-CoA/ethylmalonyl-CoA epimerase: CP97_13930.
- 2-Oxoglutarate <=> L-Glutamate. L-Glutamate + NADP+ + H2O <=> 2-Oxoglutarate + Ammonia + NADPH + H+ (R00248, EC 1.4.1.13). Catalysed by glutamate synthase (NADPH) large chain: CP97_01280; glutamate synthase (NADPH) small chain: CP97_01285.
- 5'-Methylthioadenosine <=> S-Methyl-5-thio-D-ribose 1-phosphate. 5'-Methylthioadenosine + Orthophosphate <=> Adenine + S-Methyl-5-thio-D-ribose 1-phosphate (R01402, EC 2.4.2.28). Catalysed by 5'-methylthioadenosine phosphorylase: CP97_12390; purine-nucleoside/S-methyl-5'-thioadenosine phosphorylase / adenosine deaminase: CP97_02585.
- 4-Methylthio-2-oxobutanoic acid <=> L-Methionine. 4-Methylthio-2-oxobutanoic acid + L-Glutamate <=> L-Methionine + 2-Oxoglutarate (R07396, EC 2.6.1.57). Catalysed by aromatic-amino-acid transaminase: CP97_13445.
- trans-Anhydromevalonate 5-phosphate <=> Isopentenyl phosphate. trans-Anhydromevalonate 5-phosphate <=> Isopentenyl phosphate + CO2 (R12895, EC 4.1.1.126). Catalysed by flavin prenyltransferase: CP97_14125.
- Dolichyl phosphate D-mannose + [Protein]-L-serine <=> (Man)1 (Ser/Thr)1. Dolichyl phosphate D-mannose + [Protein]-L-serine <=> Dolichyl phosphate + G13027 (R07620, EC 2.4.1.109). Catalysed by dolichyl-phosphate-mannose-protein mannosyltransferase: CP97_07010.
- 5-Oxopentanoate <=> Glutarate. 5-Oxopentanoate + NAD+ + H2O <=> Glutarate + NADH + H+ (R02401, EC 1.2.1.20). Catalysed by succinate-semialdehyde dehydrogenase / glutarate-semialdehyde dehydrogenase: CP97_03615, CP97_11850, CP97_14130.
- Glutarate <=> Glutaryl-CoA. Glutarate + Succinyl-CoA <=> Glutaryl-CoA + Succinate (R13035, EC 2.8.3.-). Catalysed by glutaryl-CoA transferase: CP97_06345.
- Glutaryl-CoA <=> Crotonoyl-CoA. Glutaryl-CoA + Electron-transferring flavoprotein <=> Crotonoyl-CoA + Reduced electron-transferring flavoprotein + CO2 (R02488, EC 1.3.8.6). Catalysed by glutaryl-CoA dehydrogenase: CP97_06355.
- Hydrogenobyrinate a,c diamide <=> Cob(II)yrinate a,c diamide. Hydrogenobyrinate a,c diamide + Cobalt ion + ATP + H2O <=> Cob(II)yrinate a,c diamide + Orthophosphate + ADP + H+ (R05227, EC 6.6.1.2). Catalysed by cobaltochelatase CobS: CP97_11195; cobaltochelatase CobT: CP97_10790.
- 2-Phosphoglycolate <=> Glycolate. 2-Phosphoglycolate + H2O <=> Glycolate + Orthophosphate (R01334, EC 3.1.3.18). Catalysed by phosphoglycolate phosphatase: CP97_11380, CP97_12460.
- D-Glycerate <=> 3-Phospho-D-glycerate. ATP + D-Glycerate <=> ADP + 3-Phospho-D-glycerate (R01514, EC 2.7.1.31). Catalysed by D-glycerate 3-kinase: CP97_11510.
- Demethylmenaquinol <=> Menaquinol. Demethylmenaquinol + S-Adenosyl-L-methionine <=> Menaquinol + S-Adenosyl-L-homocysteine (R09736, EC 2.1.1.163). Catalysed by demethylmenaquinone methyltransferase / 2-methoxy-6-polyprenyl-1,4-benzoquinol methylase: CP97_04160.
- Cob(II)yrinate a,c diamide <=> Adenosyl cobyrinate a,c diamide. 2 ATP + 2 Cob(II)yrinate a,c diamide + [Reduced NADPH---hemoprotein reductase] <=> 2 Triphosphate + 2 Adenosyl cobyrinate a,c diamide + [Oxidized NADPH---hemoprotein reductase] (R12184, EC 2.5.1.17). Catalysed by cob(I)alamin adenosyltransferase: CP97_03030.
- trans-Cinnamate <=> cis-3-(3-Carboxyethenyl)-3,5-cyclohexadiene-1,2-diol. trans-Cinnamate + Oxygen + NADH + H+ <=> cis-3-(3-Carboxyethenyl)-3,5-cyclohexadiene-1,2-diol + NAD+ (R06783, EC 1.14.12.19). Catalysed by 3-phenylpropionate/trans-cinnamate dioxygenase ferredoxin reductase component: CP97_01570, CP97_14255; 3-phenylpropionate/trans-cinnamate dioxygenase ferredoxin component: CP97_03095.
- 4-Methylbenzyl alcohol <=> p-Tolualdehyde. 4-Methylbenzyl alcohol + NAD+ <=> p-Tolualdehyde + NADH + H+ (R05282, EC 1.1.1.90). Catalysed by aryl-alcohol dehydrogenase: CP97_14015.
- 2-Methylbenzyl alcohol <=> 2-Methylbenzaldehyde. 2-Methylbenzyl alcohol + NAD+ <=> 2-Methylbenzaldehyde + NADH + H+ (R05348, EC 1.1.1.90). Catalysed by aryl-alcohol dehydrogenase: CP97_14015.
- 3-Methylbenzyl alcohol <=> 3-Methylbenzaldehyde. 3-Methylbenzyl alcohol + NAD+ <=> 3-Methylbenzaldehyde + NADH + H+ (R05347, EC 1.1.1.90). Catalysed by aryl-alcohol dehydrogenase: CP97_14015.
- 5-Carboxy-2-pentenoyl-CoA <=> (3S)-3-Hydroxyadipyl-CoA. 5-Carboxy-2-pentenoyl-CoA + H2O <=> (3S)-3-Hydroxyadipyl-CoA (R06942, EC 4.2.1.17). Catalysed by enoyl-CoA hydratase: CP97_13905.
- 3-Oxoadipyl-CoA <=> Succinyl-CoA. Succinyl-CoA + Acetyl-CoA <=> CoA + 3-Oxoadipyl-CoA (R00829, EC 2.3.1.16). Catalysed by acetyl-CoA acyltransferase: CP97_07610.
- Coproporphyrin III <=> Fe-coproporphyrin III. Fe-coproporphyrin III + 2 H+ <=> Coproporphyrin III + Fe2+ (R11329, EC 4.99.1.9). Catalysed by protoporphyrin/coproporphyrin ferrochelatase: CP97_03665.
- (2S,3R)-3-Hydroxybutane-1,2,3-tricarboxylate <=> Succinate. (2S,3R)-3-Hydroxybutane-1,2,3-tricarboxylate <=> Pyruvate + Succinate (R00409, EC 4.1.3.30). Catalysed by isocitrate/methylisocitrate lyase: CP97_08590.
- Oxaloacetate <=> L-Aspartate. L-Aspartate + 2-Oxoglutarate <=> Oxaloacetate + L-Glutamate (R00355, EC 2.6.1.1). Catalysed by aspartate aminotransferase: CP97_01165.
- Glycine <=> 5-Aminolevulinate. Succinyl-CoA + Glycine <=> 5-Aminolevulinate + CoA + CO2 (R00830, EC 2.3.1.37). Catalysed by 5-aminolevulinate synthase: CP97_08950.
- Anthraniloyl-CoA <=> 2-Methylquinolin-4-ol. Anthraniloyl-CoA + 2 Malonyl-CoA <=> 2-Methylquinolin-4-ol + 3 CO2 + 3 CoA (R12049, EC 2.3.1.-). Catalysed by acyl carrier protein: CP97_02945, CP97_08795.
- Indoleglycerol phosphate <=> Indole. Indoleglycerol phosphate <=> Indole + D-Glyceraldehyde 3-phosphate (R02340, EC 4.2.1.20). Catalysed by tryptophan synthase alpha chain: CP97_07695; tryptophan synthase beta chain: CP97_07700.
- Acetate <=> Acetyl-CoA. ATP + Acetate + CoA <=> AMP + Diphosphate + Acetyl-CoA (R00235, EC 6.2.1.1). Catalysed by acetyl-CoA synthetase: CP97_08580.
- 2-Aminomuconate semialdehyde <=> 2-Aminomuconate. 2-Aminomuconate semialdehyde + NAD+ + H2O <=> 2-Aminomuconate + H+ + NADH (R03889, EC 1.2.1.32). Catalysed by aminomuconate-semialdehyde/2-hydroxymuconate-6-semialdehyde dehydrogenase: CP97_14215.
- 5,10-Methylenetetrahydrofolate <=> 5-Methyltetrahydrofolate. 5-Methyltetrahydrofolate + NAD+ <=> 5,10-Methylenetetrahydrofolate + NADH + H+ (R07168, EC 1.5.1.54). Catalysed by methylenetetrahydrofolate reductase (NADH): CP97_10810.
- 2-Dehydro-3-deoxy-D-gluconate <=> 2-Dehydro-3-deoxy-6-phospho-D-gluconate. ATP + 2-Dehydro-3-deoxy-D-gluconate <=> ADP + 2-Dehydro-3-deoxy-6-phospho-D-gluconate (R01541, EC 2.7.1.45). Catalysed by 2-dehydro-3-deoxygluconokinase: CP97_03785, CP97_12760.
- Naphthalene <=> cis-1,2-Dihydronaphthalene-1,2-diol. Naphthalene + Oxygen + NADH + H+ <=> cis-1,2-Dihydronaphthalene-1,2-diol + NAD+ (R02968, EC 1.14.12.12). Catalysed by naphthalene 1,2-dioxygenase subunit alpha: CP97_14005.
- 2-Hydroxychromene-2-carboxylate <=> trans-o-Hydroxybenzylidenepyruvate. trans-o-Hydroxybenzylidenepyruvate <=> 2-Hydroxychromene-2-carboxylate (R05137, EC 5.99.1.4). Catalysed by 2-hydroxychromene-2-carboxylate isomerase: CP97_14145.
- trans-o-Hydroxybenzylidenepyruvate <=> Salicylaldehyde. Salicylaldehyde + Pyruvate <=> trans-o-Hydroxybenzylidenepyruvate + H2O (R05136, EC 4.1.2.45). Catalysed by trans-o-hydroxybenzylidenepyruvate hydratase-aldolase: CP97_14265.
- 5-Hydroxyisourate <=> 5-Hydroxy-2-oxo-4-ureido-2,5-dihydro-1H-imidazole-5-carboxylate. 5-Hydroxyisourate + H2O <=> 5-Hydroxy-2-oxo-4-ureido-2,5-dihydro-1H-imidazole-5-carboxylate (R06601, EC 3.5.2.17). Catalysed by 5-hydroxyisourate hydrolase: CP97_00140.
- L-Threonine <=> 2-Oxobutanoate. L-Threonine <=> 2-Oxobutanoate + Ammonia (R00996, EC 4.3.1.19). Catalysed by threonine dehydratase: CP97_08910, CP97_12265.
- Ammonia <=> L-Glutamine. ATP + L-Glutamate + Ammonia <=> ADP + Orthophosphate + L-Glutamine (R00253, EC 6.3.1.2). Catalysed by glutamine synthetase: CP97_12230.
- (2R)-3-Sulfolactate <=> 3-Sulfopyruvate. (2R)-3-Sulfolactate + NAD+ <=> 3-Sulfopyruvate + NADH + H+ (R07136, EC 1.1.1.37). Catalysed by malate dehydrogenase: CP97_07310.
- 3-Oxopropanoate <=> Acetyl-CoA. 3-Oxopropanoate + CoA + NAD+ <=> Acetyl-CoA + CO2 + NADH + H+ (R00705, EC 1.2.1.18, 1.2.1.27). Catalysed by malonate-semialdehyde dehydrogenase (acetylating) / methylmalonate-semialdehyde dehydrogenase: CP97_06010.
- 3-Oxopropanoate <=> Acetyl-CoA. 3-Oxopropanoate + CoA + NADP+ <=> Acetyl-CoA + CO2 + NADPH + H+ (R00706, EC 1.2.1.18). Catalysed by malonate-semialdehyde dehydrogenase (acetylating) / methylmalonate-semialdehyde dehydrogenase: CP97_06010.
- Acetoacetate <=> (R)-3-Hydroxybutanoate. (R)-3-Hydroxybutanoate + NAD+ <=> Acetoacetate + NADH + H+ (R01361, EC 1.1.1.30). Catalysed by 3-hydroxybutyrate dehydrogenase: CP97_08080.
- L-Serine <=> Pyruvate. L-Serine <=> Pyruvate + Ammonia (R00220, EC 4.3.1.19). Catalysed by threonine dehydratase: CP97_08910, CP97_12265.
- 8-Amino-7-(carboxyamino)nonanoate <=> Dethiobiotin. 8-Amino-7-(carboxyamino)nonanoate + ATP <=> Dethiobiotin + ADP + Orthophosphate (R12934, EC 6.3.3.3). Catalysed by dethiobiotin synthetase: CP97_06285.
- L-Histidine <=> Hercynine. L-Histidine + 3 S-Adenosyl-L-methionine + H+ <=> Hercynine + 3 S-Adenosyl-L-homocysteine (R01169, EC 2.1.1.44). Catalysed by L-histidine Nalpha-methyltransferase: CP97_06905.
- 1D-myo-Inositol 3-phosphate <=> myo-Inositol. 1D-myo-Inositol 3-phosphate + H2O <=> myo-Inositol + Orthophosphate (R01187, EC 3.1.3.25). Catalysed by myo-inositol-1(or 4)-monophosphatase: CP97_02460, CP97_08290.
- UDP-alpha-D-galactose <=> UDP-glucose. UDP-glucose <=> UDP-alpha-D-galactose (R00291, EC 5.1.3.2). Catalysed by UDP-glucose 4-epimerase: CP97_04030, CP97_06155, CP97_12025.
- 1-Acyl-sn-glycerol 3-phosphate <=> Phosphatidate. Phosphatidate + CoA <=> 1-Acyl-sn-glycerol 3-phosphate + Acyl-CoA (R02241, EC 2.3.1.51). Catalysed by 1-acyl-sn-glycerol-3-phosphate acyltransferase: CP97_05680, CP97_14639.
- (S)-1-Pyrroline-5-carboxylate <=> L-Proline. L-Proline + NAD+ <=> (S)-1-Pyrroline-5-carboxylate + NADH + H+ (R01248, EC 1.5.1.2). Catalysed by pyrroline-5-carboxylate reductase: CP97_12055.
- Canthaxanthin <=> Phoenicoxanthin. Canthaxanthin + 2 Reduced ferredoxin + H+ + Oxygen <=> Phoenicoxanthin + 2 Oxidized ferredoxin + H2O (R07568, EC 1.14.15.24). Catalysed by beta-carotene 3-hydroxylase: CP97_11790.
- Phoenicoxanthin <=> Astaxanthin. Phoenicoxanthin + 2 Reduced ferredoxin + H+ + Oxygen <=> Astaxanthin + 2 Oxidized ferredoxin + H2O (R07572, EC 1.14.15.24). Catalysed by beta-carotene 3-hydroxylase: CP97_11790.
- Prephenate <=> 3-(4-Hydroxyphenyl)pyruvate. Prephenate + NAD+ <=> 3-(4-Hydroxyphenyl)pyruvate + CO2 + NADH + H+ (R01728, EC 1.3.1.12). Catalysed by cyclohexadieny/prephenate dehydrogenase: CP97_03580.
- Succinate semialdehyde <=> Succinate. Succinate semialdehyde + NAD+ + H2O <=> Succinate + NADH + H+ (R00713, EC 1.2.1.16). Catalysed by succinate-semialdehyde dehydrogenase / glutarate-semialdehyde dehydrogenase: CP97_03615, CP97_11850, CP97_14130.
- Succinate semialdehyde <=> Succinate. Succinate semialdehyde + NADP+ + H2O <=> Succinate + NADPH + H+ (R00714, EC 1.2.1.16, 1.2.1.79). Catalysed by succinate-semialdehyde dehydrogenase / glutarate-semialdehyde dehydrogenase: CP97_03615, CP97_11850, CP97_14130.
- Benzyl alcohol <=> Benzaldehyde. Benzyl alcohol + NAD+ <=> Benzaldehyde + NADH + H+ (R01763, EC 1.1.1.90). Catalysed by aryl-alcohol dehydrogenase: CP97_14015.
- L-Arogenate <=> L-Phenylalanine. L-Arogenate <=> L-Phenylalanine + H2O + CO2 (R00691, EC 4.2.1.51). Catalysed by prephenate dehydratase: CP97_04375.
- L-Ornithine <=> Putrescine. L-Ornithine <=> Putrescine + CO2 (R00670, EC 4.1.1.17). Catalysed by ornithine decarboxylase: CP97_08940.
- D-Glucose 1-phosphate <=> D-Glucose 6-phosphate (R08639, EC 5.4.2.2). Catalysed by phosphoglucomutase: CP97_05740.
- D-Arginine <=> 5-Guanidino-2-oxopentanoate. D-Arginine + Acceptor + H2O <=> 5-Guanidino-2-oxopentanoate + Ammonia + Reduced acceptor (R11018, EC 1.4.99.6). Catalysed by D-arginine dehydrogenase: CP97_12340.
- Hexadecanoic acid <=> Palmitoyl-CoA. ATP + Hexadecanoic acid + CoA <=> AMP + Palmitoyl-CoA + Diphosphate (R01280, EC 6.2.1.3). Catalysed by long-chain-fatty-acid---CoA ligase: CP97_01950, CP97_07615.
- Ubiquinone + NADH + H+ => Ubiquinol + NAD+. Ubiquinone + NADH + H+ + 4 H+ <=> Ubiquinol + NAD+ + 4 H+ (R11945, EC 7.1.1.2). Catalysed by NADH-quinone oxidoreductase subunit A: CP97_09490; NADH-quinone oxidoreductase subunit B: CP97_09495; NADH-quinone oxidoreductase subunit C: CP97_09500; NADH-quinone oxidoreductase subunit D: CP97_09505; NADH-quinone oxidoreductase subunit E: CP97_09510; NADH-quinone oxidoreductase subunit F: CP97_09515; NADH-quinone oxidoreductase subunit G: CP97_09520; NADH-quinone oxidoreductase subunit H: CP97_09525; NADH-quinone oxidoreductase subunit I: CP97_09530; NADH-quinone oxidoreductase subunit J: CP97_09535; NADH-quinone oxidoreductase subunit K: CP97_09540; NADH-quinone oxidoreductase subunit L: CP97_09545; NADH-quinone oxidoreductase subunit M: CP97_09550; NADH-quinone oxidoreductase subunit N: CP97_09555.
- D-Ribose 5-phosphate <=> 5-Phospho-alpha-D-ribose 1-diphosphate. ATP + D-Ribose 5-phosphate <=> AMP + 5-Phospho-alpha-D-ribose 1-diphosphate (R01049, EC 2.7.6.1). Catalysed by ribose-phosphate pyrophosphokinase: CP97_02740, CP97_05615.
- Anthranilate <=> Catechol. Anthranilate + Oxygen + NADH + H+ <=> Catechol + Ammonia + CO2 + NAD+ (R00823, EC 1.14.12.1). Catalysed by anthranilate 1,2-dioxygenase large subunit: CP97_14150, CP97_14185, CP97_14270; anthranilate 1,2-dioxygenase small subunit: CP97_14190.
- Anthranilate <=> Catechol. Anthranilate + Oxygen + NADPH + H+ <=> Catechol + Ammonia + CO2 + NADP+ (R00825, EC 1.14.12.1). Catalysed by anthranilate 1,2-dioxygenase large subunit: CP97_14150, CP97_14185, CP97_14270; anthranilate 1,2-dioxygenase small subunit: CP97_14190.
- 2-Oxoadipate <=> Glutaryl-CoA. 2-Oxoadipate + CoA + NAD+ <=> Glutaryl-CoA + CO2 + NADH + H+ (R01933, EC 1.2.1.-). Catalysed by dihydrolipoyl dehydrogenase: CP97_07285, CP97_10080; 2-oxoglutarate dehydrogenase E2 component (dihydrolipoamide succinyltransferase): CP97_07290.
- Malonyl-[acyl-carrier protein] + Hexadecanoyl-[acp] <=> 3-Oxostearoyl-[acp]. Hexadecanoyl-[acp] + Malonyl-[acyl-carrier protein] <=> 3-Oxostearoyl-[acp] + Acyl-carrier protein + CO2 (R07762, EC 2.3.1.179). Catalysed by 3-oxoacyl-[acyl-carrier-protein] synthase II: CP97_08800.
- 3-Oxostearoyl-[acp] <=> (3R)-3-Hydroxyoctadecanoyl-[acyl-carrier protein]. 3-Oxostearoyl-[acp] + NADPH + H+ <=> (3R)-3-Hydroxyoctadecanoyl-[acyl-carrier protein] + NADP+ (R07763, EC 1.1.1.100). Catalysed by 3-oxoacyl-[acyl-carrier protein] reductase: CP97_03795, CP97_07910, CP97_08010.
- (3R)-3-Hydroxyoctadecanoyl-[acyl-carrier protein] <=> (2E)-Octadecenoyl-[acp]. (3R)-3-Hydroxyoctadecanoyl-[acyl-carrier protein] <=> (2E)-Octadecenoyl-[acp] + H2O (R07764, EC 2.3.1.-, 4.2.1.-). Catalysed by 3-hydroxyacyl-[acyl-carrier-protein] dehydratase: CP97_08660.
- (2E)-Octadecenoyl-[acp] <=> Octadecanoyl-[acyl-carrier protein]. (2E)-Octadecenoyl-[acp] + NADH + H+ <=> Octadecanoyl-[acyl-carrier protein] + NAD+ (R07765, EC 1.3.1.9). Catalysed by enoyl-[acyl-carrier protein] reductase I: CP97_02355; enoyl-[acyl-carrier protein] reductase II: CP97_00775.
- Retinol <=> Retinal. Retinol + NAD+ <=> Retinal + NADH + H+ (R02124, EC 1.1.1.1). Catalysed by S-(hydroxymethyl)glutathione dehydrogenase / alcohol dehydrogenase: CP97_03610.
- Links beta-Carotene and Zeaxanthin. beta-Carotene + 4 Reduced ferredoxin + 2 H+ + 2 Oxygen <=> Zeaxanthin + 4 Oxidized ferredoxin + 2 H2O (R09747, EC 1.14.15.24). Catalysed by beta-carotene 3-hydroxylase: CP97_11790.
- CoA <=> Acyl-carrier protein. CoA + Apo-[acyl-carrier protein] <=> Adenosine 3',5'-bisphosphate + Acyl-carrier protein (R01625, EC 2.7.8.7). Catalysed by holo-[acyl-carrier protein] synthase: CP97_06560.
- Pantetheine 4'-phosphate <=> Dephospho-CoA. Dephospho-CoA + H2O <=> Pantetheine 4'-phosphate + AMP (R03036, EC 3.6.1.9). Catalysed by nucleoside triphosphate diphosphatase: CP97_10135.
- (R)-3-Hydroxybutanoyl-CoA <=> Poly-beta-hydroxybutyrate. n (R)-3-Hydroxybutanoyl-CoA <=> Poly-beta-hydroxybutyrate + n CoA (R04254, EC 2.3.1.304). Catalysed by poly[(R)-3-hydroxyalkanoate] polymerase subunit PhaC: CP97_04780.
- Poly-beta-hydroxybutyrate <=> (R)-3-((R)-3-Hydroxybutanoyloxy)butanoate. Poly-beta-hydroxybutyrate + H2O <=> Poly[(R)-3-hydroxybutanoate]x + (R)-3-((R)-3-Hydroxybutanoyloxy)butanoate (R05118, EC 3.1.1.75). Catalysed by poly(3-hydroxybutyrate) depolymerase: CP97_01250.
- Episterol <=> 5,7,24(28)-Ergostatrienol. Episterol + 2 Ferrocytochrome b5 + Oxygen + 2 H+ <=> 5,7,24(28)-Ergostatrienol + 2 Ferricytochrome b5 + 2 H2O (R07505). Catalysed by Delta7-sterol 5-desaturase: CP97_01785.
- Propanoyl-CoA <=> 2-Methylacetoacetyl-CoA. Propanoyl-CoA + Acetyl-CoA <=> CoA + 2-Methylacetoacetyl-CoA (R00927, EC 2.3.1.16). Catalysed by acetyl-CoA acyltransferase: CP97_07610.
- Propanoyl-CoA <=> Enzyme N6-(S-propyldihydrolipoyl)lysine. Propanoyl-CoA + Enzyme N6-(dihydrolipoyl)lysine <=> CoA + Enzyme N6-(S-propyldihydrolipoyl)lysine (R10998, EC 2.3.1.168). Catalysed by 2-oxoisovalerate dehydrogenase E2 component (dihydrolipoyl transacylase): CP97_08195.
- 2,5-Dichloro-4-oxohex-2-enedioate <=> 2,5-Dichloro-carboxymethylenebut-2-en-4-olide. 2,5-Dichloro-carboxymethylenebut-2-en-4-olide + H2O <=> 2,5-Dichloro-4-oxohex-2-enedioate (R06835, EC 3.1.1.45). Catalysed by carboxymethylenebutenolidase: CP97_00760, CP97_02135.
- L-Glutamate <=> L-Glutamine. L-Glutamine + H2O <=> L-Glutamate + Ammonia (R00256, EC 3.5.1.2, 6.3.5.5). Catalysed by carbamoyl-phosphate synthase large subunit: CP97_06120, CP97_10375; carbamoyl-phosphate synthase small subunit: CP97_10385; phosphoribosylformylglycinamidine synthase subunit PurQ / glutaminase: CP97_11355.
- L-Glutamate <=> D-Glutamate (R00260, EC 5.1.1.3). Catalysed by glutamate racemase: CP97_08955.
- 2-Oxoglutarate <=> L-Glutamate. 2 L-Glutamate + NADP+ <=> L-Glutamine + 2-Oxoglutarate + NADPH + H+ (R00114, EC 1.4.1.13). Catalysed by glutamate synthase (NADPH) large chain: CP97_01280; glutamate synthase (NADPH) small chain: CP97_01285.
- L-Glutamate <=> (S)-1-Pyrroline-5-carboxylate. (S)-1-Pyrroline-5-carboxylate + NAD+ + 2 H2O <=> L-Glutamate + NADH + H+ (R00707, EC 1.2.1.88). Catalysed by RHH-type transcriptional regulator, proline utilization regulon repressor / proline dehydrogenase / delta 1-pyrroline-5-carboxylate dehydrogenase: CP97_03495.
- 2-Oxoglutarate <=> L-Glutamate. L-Glutamate + NAD+ + H2O <=> 2-Oxoglutarate + Ammonia + NADH + H+ (R00243, EC 1.4.1.2). Catalysed by glutamate dehydrogenase: CP97_01565.
- (4R)-4-Hydroxy-2-oxoglutarate <=> L-erythro-4-Hydroxyglutamate. L-erythro-4-Hydroxyglutamate + 2-Oxoglutarate <=> (4R)-4-Hydroxy-2-oxoglutarate + L-Glutamate (R05052, EC 2.6.1.1). Catalysed by aspartate aminotransferase: CP97_01165.
- L-erythro-4-Hydroxyglutamate <=> L-1-Pyrroline-3-hydroxy-5-carboxylate. L-1-Pyrroline-3-hydroxy-5-carboxylate + NAD+ + 2 H2O <=> L-erythro-4-Hydroxyglutamate + NADH + H+ (R04444, EC 1.2.1.88). Catalysed by RHH-type transcriptional regulator, proline utilization regulon repressor / proline dehydrogenase / delta 1-pyrroline-5-carboxylate dehydrogenase: CP97_03495.
- L-erythro-4-Hydroxyglutamate <=> L-1-Pyrroline-3-hydroxy-5-carboxylate. L-1-Pyrroline-3-hydroxy-5-carboxylate + NADP+ + 2 H2O <=> L-erythro-4-Hydroxyglutamate + NADPH + H+ (R04445, EC 1.2.1.88). Catalysed by RHH-type transcriptional regulator, proline utilization regulon repressor / proline dehydrogenase / delta 1-pyrroline-5-carboxylate dehydrogenase: CP97_03495.
- L-erythro-4-Hydroxyglutamate <=> L-4-Hydroxyglutamate semialdehyde. L-erythro-4-Hydroxyglutamate + NADH + H+ <=> L-4-Hydroxyglutamate semialdehyde + NAD+ + H2O (R05051, EC 1.2.1.88). Catalysed by RHH-type transcriptional regulator, proline utilization regulon repressor / proline dehydrogenase / delta 1-pyrroline-5-carboxylate dehydrogenase: CP97_03495.
- Glycine <=> L-Threonine. L-Threonine <=> Glycine + Acetaldehyde (R00751, EC 4.1.2.48). Catalysed by threonine aldolase: CP97_02565.
- L-Aspartate <=> D-Aspartate (R00491, EC 5.1.1.13). Catalysed by aspartate racemase: CP97_10955.
- Pyruvate <=> (S)-Lactate. (S)-Lactate + 2 Ferricytochrome c <=> Pyruvate + 2 Ferrocytochrome c + 2 H+ (R00196, EC 1.1.2.3). Catalysed by L-lactate dehydrogenase (cytochrome): CP97_08050.
- Acetate <=> Acetyl-CoA. ATP + Acetate + CoA <=> ADP + Acetyl-CoA + Orthophosphate (R00229, EC 6.2.1.13). Catalysed by acetate---CoA ligase (ADP-forming): CP97_08840, CP97_12665.
- Acetate <=> Acetyl adenylate. ATP + Acetate <=> Diphosphate + Acetyl adenylate (R00316, EC 6.2.1.1). Catalysed by acetyl-CoA synthetase: CP97_08580.
- Acetyl adenylate <=> Acetyl-CoA. Acetyl adenylate + CoA <=> AMP + Acetyl-CoA (R00236, EC 6.2.1.1). Catalysed by acetyl-CoA synthetase: CP97_08580.
- Acetaldehyde <=> Acetate. Acetaldehyde + NADP+ + H2O <=> Acetate + NADPH + H+ (R00711, EC 1.2.1.-). Catalysed by aldehyde dehydrogenase: CP97_14245.
- alpha-D-Ribose 1,2-cyclic phosphate 5-phosphate <=> D-Ribose 1,5-bisphosphate. alpha-D-Ribose 1,2-cyclic phosphate 5-phosphate + H2O <=> D-Ribose 1,5-bisphosphate (R10205, EC 3.1.4.55). Catalysed by phosphoribosyl 1,2-cyclic phosphate phosphodiesterase: CP97_10130.
- Pyruvate <=> (R)-Lactate. (R)-Lactate + NAD+ <=> Pyruvate + NADH + H+ (R00704, EC 1.1.1.28). Catalysed by D-lactate dehydrogenase: CP97_05515, CP97_05670.
- Pyruvate <=> L-Cysteine. L-Cysteine + H2O <=> Hydrogen sulfide + Pyruvate + Ammonia (R00782, EC 4.4.1.13). Catalysed by cysteine-S-conjugate beta-lyase: CP97_11980.
- L-Cystine <=> Thiocysteine. L-Cystine + H2O <=> Pyruvate + Ammonia + Thiocysteine (R02408, EC 4.4.1.13). Catalysed by cysteine-S-conjugate beta-lyase: CP97_11980.
- L-Cysteate <=> 3-Sulfopyruvate. L-Cysteate + 2-Oxoglutarate <=> 3-Sulfopyruvate + L-Glutamate (R02433, EC 2.6.1.1). Catalysed by aspartate aminotransferase: CP97_01165.
- D-Alanine <=> D-Alanyl-D-alanine. ATP + 2 D-Alanine <=> ADP + Orthophosphate + D-Alanyl-D-alanine (R01150, EC 6.3.2.4). Catalysed by D-alanine-D-alanine ligase: CP97_09420, CP97_12085.
- Pyruvate <=> Mercaptopyruvate. Mercaptopyruvate + Thioredoxin <=> Hydrogen sulfide + Pyruvate + Thioredoxin disulfide (R03105, EC 2.8.1.2). Catalysed by thiosulfate/3-mercaptopyruvate sulfurtransferase: CP97_11975.
- 3-Sulfinylpyruvate <=> 3-Sulfino-L-alanine. 3-Sulfino-L-alanine + 2-Oxoglutarate <=> 3-Sulfinylpyruvate + L-Glutamate (R02619, EC 2.6.1.1). Catalysed by aspartate aminotransferase: CP97_01165.
- L-Cysteine + [Enzyme]-cysteine <=> [Enzyme]-S-sulfanylcysteine. [Enzyme]-cysteine + L-Cysteine <=> [Enzyme]-S-sulfanylcysteine + L-Alanine (R07460, EC 2.8.1.7). Catalysed by cysteine desulfurase: CP97_11060, CP97_11065.
- Mercaptopyruvate <=> L-Cysteine. L-Cysteine + 2-Oxoglutarate <=> Mercaptopyruvate + Glutamate (R00896, EC 2.6.1.1). Catalysed by aspartate aminotransferase: CP97_01165.
- Phosphoenolpyruvate <=> Pyruvate. Nucleoside triphosphate + Pyruvate <=> NDP + Phosphoenolpyruvate (R02320, EC 2.7.1.40). Catalysed by pyruvate kinase: CP97_00850.
- Oxaloacetate <=> L-Aspartate. L-Aspartate + H2O + Oxygen <=> Oxaloacetate + Ammonia + Hydrogen peroxide (R00357, EC 1.4.3.16). Catalysed by L-aspartate oxidase: CP97_00955.
- 2-Oxoglutarate <=> Succinyl-CoA. 2-Oxoglutarate + CoA + NAD+ <=> Succinyl-CoA + CO2 + NADH + H+ (R08549, EC 1.2.1.105). Catalysed by 2-oxoglutarate dehydrogenase E1 component: CP97_07295; dihydrolipoyl dehydrogenase: CP97_07285, CP97_10080; 2-oxoglutarate dehydrogenase E2 component (dihydrolipoamide succinyltransferase): CP97_07290.
- D-Glutamate <=> D-Glutamine. D-Glutamine + H2O <=> D-Glutamate + Ammonia (R01579, EC 3.5.1.2). Catalysed by phosphoribosylformylglycinamidine synthase subunit PurQ / glutaminase: CP97_11355.
- (3S)-Citramalyl-CoA <=> (S)-2-Methylmalate. Succinyl-CoA + (S)-2-Methylmalate <=> Succinate + (3S)-Citramalyl-CoA (R03154, EC 2.8.3.22). Catalysed by itaconate CoA-transferase: CP97_12705.
- Succinate semialdehyde <=> 2,4-Dihydroxyhept-2-enedioate. Succinate semialdehyde + Pyruvate <=> 2,4-Dihydroxyhept-2-enedioate (R01647, EC 4.1.2.52). Catalysed by 4-hydroxy-2-oxoheptanedioate aldolase: CP97_14065.
